# Cardiolipin Biosynthesis CL(a-13:0/i-16:0/i-20:0/i-14:0)[rac] (PW601343)

Organism: Bos taurus
Category: Metabolic
Propagated by homology from PW456046

## Summary
Cardiolipin (CL) is an important component of the inner mitochondrial membrane where it constitutes about 20% of the total lipid composition. It is essential for the optimal function of numerous enzymes that are involved in mitochondrial energy metabolism (Wikipedia). Cardiolipin biosynthesis occurs mainly in the mitochondria, but there also exists an alternative synthesis route for CDP-diacylglycerol that takes place in the endoplasmic reticulum. This second route may supplement this pathway. All membrane-localized enzymes are coloured dark green in the image. First, dihydroxyacetone phosphate (or glycerone phosphate) from glycolysis is used by the cytosolic enzyme glycerol-3-phosphate dehydrogenase [NAD(+)] to synthesize sn-glycerol 3-phosphate. Second, the mitochondrial outer membrane enzyme glycerol-3-phosphate acyltransferase esterifies an acyl-group to the sn-1 position of sn-glycerol 3-phosphate to form 1-acyl-sn-glycerol 3-phosphate (lysophosphatidic acid or LPA). Third, the enzyme 1-acyl-sn-glycerol-3-phosphate acyltransferase converts LPA into phosphatidic acid (PA or 1,2-diacyl-sn-glycerol 3-phosphate) by esterifying an acyl-group to the sn-2 position of the glycerol backbone. PA is then transferred to the inner mitochondrial membrane to continue cardiolipin synthesis. Fourth, magnesium-dependent phosphatidate cytidylyltransferase catalyzes the conversion of PA into CDP-diacylglycerol. Fifth, CDP-diacylglycerol--glycerol-3-phosphate 3-phosphatidyltransferase synthesizes phosphatidylglycerophosphate (PGP). Sixth, phosphatidylglycerophosphatase and protein-tyrosine phosphatase dephosphorylates PGP to form phosphatidylglycerol (PG). Last, cardiolipin synthase catalyzes the synthesis of cardiolipin by transferring a phosphatidyl group from a second CDP-diacylglycerol to PG. It requires a divalent metal cation cofactor.

## Reactions among these elements
1. Dihydroxyacetone phosphate + NADH => Glycerol 3-phosphate + NAD; catalysed by Glycerol-3-phosphate dehydrogenase [NAD(+)], cytoplasmic (GPD1)
2. Anteisotridecanoyl-CoA + Glycerol 3-phosphate => Coenzyme A + LysoPA(a-13:0/0:0); catalysed by Glycerol-3-phosphate acyltransferase
3. LysoPA(a-13:0/0:0) + Isohexadecanoyl-CoA => PA(a-13:0/i-16:0) + Coenzyme A; catalysed by 1-Acyl-sn-glycerol-3-phosphate acyltransferase epsilon
4. Cytidine triphosphate + PA(a-13:0/i-16:0) => Pyrophosphate + CDP-DG(a-13:0/i-16:0); catalysed by Phosphatidate cytidylyltransferase 2
5. CDP-DG(a-13:0/i-16:0) + Glycerol 3-phosphate => PGP(a-13:0/i-16:0) + Cytidine monophosphate; catalysed by CDP-diacylglycerol--glycerol-3-phosphate 3-phosphatidyltransferase, mitochondrial

## Proteins
Glycerol-3-phosphate dehydrogenase [NAD(+)], cytoplasmic (GPD1, Q5EA88); Glycerol-3-phosphate dehydrogenase [NAD(+)], cytoplasmic (GPD1, Q2HJE6); Phosphatidate cytidylyltransferase 2 (CDS2, A0JNC1); CDP-diacylglycerol--glycerol-3-phosphate 3-phosphatidyltransferase, mitochondrial (PGS1, Q2KJ28); Glycerol-3-phosphate acyltransferase; 1-Acyl-sn-glycerol-3-phosphate acyltransferase epsilon; Phosphatidylglycerophosphatase and protein-tyrosine phosphatase 1; Cardiolipin synthase

## Genes in the diagram
GPAM, AGPAT4, PTPMT1, CRLS1

## Metabolites
Anteisotridecanoyl-CoA; CDP-DG(a-13:0/i-16:0); CDP-DG(i-20:0/i-14:0); Coenzyme A; Cytidine monophosphate; Cytidine triphosphate; Dihydroxyacetone phosphate; Glycerol 3-phosphate; Hydrogen Ion; Isohexadecanoyl-CoA; LysoPA(a-13:0/0:0); NAD; NADH; PA(a-13:0/i-16:0); PG(16:0/16:0); PGP(a-13:0/i-16:0); Phosphate; Pyrophosphate; Water